# Cobalamin transport and metabolism - Yersinia enterocolitica subsp. enterocolitica 8081 (serotype 0:8)
KEGG pathway yen04980
Organism: Yersinia enterocolitica subsp. enterocolitica 8081 (serotype 0:8) (Prokaryotes > Bacteria > Enterobacteria > Yersinia)
Genes are placed on KEGG's reference pathway by orthology. The organism may not use every step.
Class: Organismal Systems > Digestive system

## Interactions and regulation (reference wiring, genes placed by orthology)
Key: -> activation, -| inhibition, => induced expression, =| repressed expression, --- binding, -+- dissociation, ..> indirect effect, -/- lost interaction, ... state change.
Cobamide coenzyme -> YE1895 [MUT]
Cobamide coenzyme --- YE1894A [MMAA]
YE1894A [MMAA] --- YE1895 [MUT]

## Genes
YE1894A: putative GTPase/ATPase [K07588; EC 3.6.5.-]
YE1895: methylmalonyl-CoA mutase [K01847; EC 5.4.99.2]
metH (YE3875): 5-Methyltetrahydrofolate--homocysteine methyltransferase [K00548; EC 2.1.1.13]
